Edwardsiella_ictaluri_Metacyc (JunGeng/Microbiota-D3): photosynthetic 3-hydroxybutanoate biosynthesis (engineered)
Organism: Edwardsiella ictaluri
4 reactions and 7 genes.

reaction | equation | compartment | EC | gene rule | PMID
2,3-bisphosphoglycerate-independent phosphoglycerate mutase;2,3-bisphosphoglycerate-dependent phosphoglycerate mutase;cofactor-independent phosphoglycerate mutase | 2-phospho-D-glycerate ⇌ 3-phospho-D-glycerate | system | 5.4.2.12 | gpmM | -
enolase;phosphoglycerate enolase;phosphopyruvate hydratase | 2-phospho-D-glycerate ⇌ phosphoenolpyruvate + H2O | system | 4.2.1.11 | eno | -
pyruvate kinase | ADP + phosphoenolpyruvate + H+ → ATP + pyruvate | system | 2.7.1.40 | pyk or pykF | -
pyruvate dehydrogenase | CoA + NAD+ + pyruvate → acetyl-CoA + CO2 + NADH | system | - | aceF or WP_015870174.1 or DB741_RS17720 | -